Pathway: Ascorbate and aldarate metabolism - Yersinia enterocolitica WA
KEGG pathway yew00053
Organism: Yersinia enterocolitica WA (Prokaryotes > Bacteria > Enterobacteria > Yersinia)
Genes are placed on KEGG's reference pathway by orthology. The organism may not use every step.
Class: Metabolism > Carbohydrate metabolism

Reactions
- UDP-glucose => UDP-glucuronate. UDP-glucose + H2O + 2 NAD+ <=> UDP-glucuronate + 2 NADH + 2 H+ (R00286, EC 1.1.1.22). Catalysed by UDPglucose 6-dehydrogenase: CH47_1671.
- Ascorbate => L-Ascorbate 6-phosphate. Protein N(pi)-phospho-L-histidine + Ascorbate <=> Protein histidine + L-Ascorbate 6-phosphate (R07671, EC 2.7.1.194). Catalysed by ascorbate PTS system EIIA or EIIAB component: CH47_749; ascorbate PTS system EIIB component: CH47_748; ascorbate PTS system EIIC component: CH47_747.
- L-Ribulose 5-phosphate <=> D-Xylulose 5-phosphate (R05850, EC 5.1.3.4). Catalysed by L-ribulose-5-phosphate 4-epimerase: araD (CH47_1413).
